One subsystem of Path2Models BMID000000141193, a genome-scale metabolic model of Capnocytophaga ochracea (strain ATCC 27872 / DSM 7271 / JCM 12966 / VPI 2845): 2 reactions and 4 genes.
The model assigns no subsystems; reactions are grouped by the KEGG pathway of their KEGG reaction, so a group may be only a fragment of its pathway. Arrows are two-way because the pipeline did not curate directions.

- D-xylulose 5-phosphate(2-) <=> D-ribulose 5-phosphate(2-) in the intracellular. D-Ribulose-5-phosphate 3-epimerase (EC 5.1.3.1), encoded by rpe or MetaCyc_GH5D_340_MONOMER.
- H2O + UDP-D-glucose(2-) + 2 NAD(+) <=> 3 H(+) + 2 NADH(2-) + UDP-alpha-D-glucuronate(3-) in the intracellular. UDP-glucose:NAD+ 6-oxidoreductase (EC 1.1.1.22), encoded by COCH_RS03600 or MetaCyc_GH5D_730_MONOMER.

Genes: rpe, MetaCyc_GH5D_340_MONOMER, COCH_RS03600, MetaCyc_GH5D_730_MONOMER

Subsystem: Pentose and glucuronate interconversions